One subsystem of Gut microbiome atlas model msp_0968c, a genome-scale metabolic model of Veillonella magna (metagenomic species pangenome msp_0968c): 16 reactions.
The model file names no subsystems; reactions are grouped by the subsystem or pathway that their identifiers have in BiGG, VMH, KEGG or MetaCyc, so a group may be only a fragment of its pathway.

1. (R)-Mevalonate:NAD+ oxidoreductase (CoA-acetylating), EC 1.1.1.88
   2 NAD + CoA + Mevalonic acid <-> 2 NADH + 2 H+ + HMG-CoA  (cytosol)

2. ATP:(R)-5-phosphomevalonate phosphotransferase, EC 2.7.4.2
   ATP + 5-phosphomevalonate <-> ADP + 5-diphosphomevalonate  (cytosol)

3. ATP:(R)-5-diphosphomevalonate carboxy-lyase (dehydrating), EC 4.1.1.33
   ATP + 5-diphosphomevalonate -> ADP + Phosphate + CO2 + Isopentenyldiphosphate  (cytosol)

4. Isopentenyl-diphosphate delta3-delta2-isomerase, EC 5.3.3.2
   Isopentenyldiphosphate <-> DMAPP  (cytosol)

5. Dimethylallyl-diphosphate:isopentenyl-diphosphate, EC 2.5.1.1, 2.5.1.10, 2.5.1.29
   Isopentenyldiphosphate + DMAPP -> PPi + Geranyldiphosphate  (cytosol)

6. Geranyl-diphosphate:isopentenyl-diphosphate geranyltrans-transferase, EC 2.5.1.1, 2.5.1.10, 2.5.1.29
   Isopentenyldiphosphate + Geranyldiphosphate -> PPi + Farnesyldiphosphate  (cytosol)

7. trans,trans-Farnesyl-diphosphate:isopentenyl-diphosphate, EC 2.5.1.29
   Isopentenyldiphosphate + Farnesyldiphosphate -> PPi + Geranylgeranyl diphosphate  (cytosol)

8. decaprenyl synthase, EC 2.5.1.91
   7 Isopentenyldiphosphate + Farnesyldiphosphate -> 7 PPi + all trans Decaprenyl diphosphate  (cytosol)

9. di-trans,poly-cis-Decaprenyl-diphosphate:isopentenyl-diphosphate, EC 2.5.1.31
   7 Isopentenyldiphosphate + trans,trans,cis-Geranylgeranyl diphosphate -> 7 PPi + Bactoprenyl diphosphate  (cytosol)

10. CTP: 2-C-Methyl-D-erythritol 4-phosphate cytidylyltransferase, EC 2.7.7.60
   CTP + 2-C-methyl-D-erythritol4-phosphate <-> PPi + 4--cytidine5-diphospho-2-C-methyl-D-erythritol  (cytosol)

11. ATP: 4-(Cytidine 5'-diphospho)-2-C-methyl-D-erythritol, EC 2.7.1.148
   ATP + 4--cytidine5-diphospho-2-C-methyl-D-erythritol <-> ADP + 2-phospho-4--cytidine5-diphospho-2-C-methyl-D-erythritol  (cytosol)

12. 2-Phospho-4-(cytidine 5'-diphospho)-2-C-methyl-D-erythritol, EC 4.6.1.12
   CMP + 2-C-methyl-D-erythritol2-4-cyclodiphosphate -> 2-phospho-4--cytidine5-diphospho-2-C-methyl-D-erythritol  (cytosol)

13. 1-Deoxy-D-xylulose-5-phosphate isomeroreductase, EC 1.1.1.267
   NADP + 2-C-methyl-D-erythritol4-phosphate <-> NADPH + H+ + 1-deoxy-D-xylulose5-phosphate  (cytosol)

14. (E)-4-hydroxy-3-methylbut-2-en-1-yl-diphosphate:oxidized ferredoxinoxidoreductase (hydrating), EC 1.17.7.1
   2-C-methyl-D-erythritol2-4-cyclodiphosphate + 2 Reducedferredoxin <-> H2O + 1-Hydroxy-2-methyl-2-butenyl 4-diphosphate + 2 Oxidizedferredoxin  (cytosol)

15. isopentenyl-diphosphate:NAD(P)+ oxidoreductase, EC 1.17.1.2
   NADPH + H+ + 1-Hydroxy-2-methyl-2-butenyl 4-diphosphate -> H2O + NADP + Isopentenyldiphosphate  (cytosol)

16. 1-hydroxy-2-methyl-2-(E)-butenyl 4-diphosphate reductase (dmpp), EC 1.17.1.2
   NADH + H+ + 1-Hydroxy-2-methyl-2-butenyl 4-diphosphate -> H2O + NAD + DMAPP  (cytosol)

Subsystem: Terpenoid backbone biosynthesis